Pathway: Metabolic pathways - Oryza sativa japonica (Japanese rice) (RAPDB) (part 9 of 14)
KEGG pathway dosa01100
Organism: Oryza sativa japonica (Japanese rice) (RAPDB) (Eukaryotes > Plants > Monocots > Grass family)
The steps and any description are KEGG's general ones. This genome's genes are matched to them by orthology.

Further reactions:
- 24-epi-Campesterol <=> Brassicasterol. 24-epi-Campesterol + NADPH + H+ + Oxygen <=> Brassicasterol + NADP+ + 2 H2O (R11097, EC 1.14.19.41). Catalysed by sterol 22-desaturase: Os01g0210900, Os01g0211000, Os01g0211200, Os01g0211600.
- Carnosine <=> beta-Alanyl-N(pi)-methyl-L-histidine. S-Adenosyl-L-methionine + Carnosine <=> S-Adenosyl-L-homocysteine + beta-Alanyl-N(pi)-methyl-L-histidine (R02144, EC 2.1.1.22). Catalysed by carnosine N-methyltransferase: Os05g0511300.
- Methylmalonate <=> (R)-Methylmalonyl-CoA. Methylmalonate + CoA + ATP <=> (R)-Methylmalonyl-CoA + AMP + Diphosphate (R03383, EC 6.2.1.-). Catalysed by malonyl-CoA/methylmalonyl-CoA synthetase: Os01g0761300.
- Propanoyl-CoA <=> 2-Methylacetoacetyl-CoA. Propanoyl-CoA + Acetyl-CoA <=> CoA + 2-Methylacetoacetyl-CoA (R00927, EC 2.3.1.16). Catalysed by acetyl-CoA acyltransferase 1: Os02g0817700, Os10g0457600.
- Propanoyl-CoA <=> Enzyme N6-(S-propyldihydrolipoyl)lysine. Propanoyl-CoA + Enzyme N6-(dihydrolipoyl)lysine <=> CoA + Enzyme N6-(S-propyldihydrolipoyl)lysine (R10998, EC 2.3.1.168). Catalysed by 2-oxoisovalerate dehydrogenase E2 component (dihydrolipoyl transacylase): Os01g0314100.
- L-Glutamate <=> L-Glutamine. L-Glutamine + H2O <=> L-Glutamate + Ammonia (R00256, EC 6.3.5.5). Catalysed by carbamoyl-phosphate synthase small subunit: Os02g0708100.
- 2-Oxoglutaramate <=> 2-Oxoglutarate. 2-Oxoglutaramate + H2O <=> 2-Oxoglutarate + Ammonia (R00269, EC 3.5.1.3). Catalysed by omega-amidase: (RAP-DB) Os03g0175600 (Os03g0175600), (RAP-DB) Os06g0206000 (Os06g0206000).
- 2-Oxoglutarate <=> L-Glutamate. 2 L-Glutamate + NAD+ <=> L-Glutamine + 2-Oxoglutarate + NADH + H+ (R00093, EC 1.4.1.14). Catalysed by glutamate synthase (NADH): Os01g0681900.
- 2-Oxoglutarate <=> L-Glutamate. L-Glutamate + NAD+ + H2O <=> 2-Oxoglutarate + Ammonia + NADH + H+ (R00243, EC 1.4.1.3). Catalysed by glutamate dehydrogenase (NAD(P)+): (RAP-DB) Os02g0650900, (RAP-DB) Os03g0794500.
- Glyoxylate <=> Glycolate. Glycolate + NADP+ <=> Glyoxylate + NADPH + H+ (R00465, EC 1.1.1.79). Catalysed by glyoxylate/hydroxypyruvate reductase: Os04g0106400, Os04g0107200, Os04g0107300, Os04g0107500; glyoxylate/succinic semialdehyde reductase: Os01g0574600, Os02g0562700.
- (4R)-4-Hydroxy-2-oxoglutarate <=> L-erythro-4-Hydroxyglutamate. L-erythro-4-Hydroxyglutamate + 2-Oxoglutarate <=> (4R)-4-Hydroxy-2-oxoglutarate + L-Glutamate (R05052, EC 2.6.1.1). Catalysed by aspartate aminotransferase, chloroplastic: (RAP-DB) Os02g0797500; aspartate aminotransferase, cytoplasmic: (RAP-DB) Os01g0760600; aspartate aminotransferase, mitochondrial: (RAP-DB) Os02g0236000, (RAP-DB) Os06g0548000.
- L-Serine + Glyoxylate <=> Glycine + Hydroxypyruvate. L-Serine + Pyruvate <=> Hydroxypyruvate + L-Alanine (R00585, EC 2.6.1.51). Catalysed by alanine-glyoxylate transaminase / serine-glyoxylate transaminase / serine-pyruvate transaminase: (RAP-DB) Os08g0502700.
- Pyridoxine <=> Pyridoxine phosphate. ATP + Pyridoxine <=> ADP + Pyridoxine phosphate (R01909, EC 2.7.1.35). Catalysed by pyridoxine kinase: Os12g0600400.
- Pyridoxine <=> Pyridoxine phosphate. Pyridoxine + Orthophosphate <=> Pyridoxine phosphate + H2O (R01911, EC 3.1.3.74). Catalysed by pyridoxal phosphate phosphatase PHOSPHO2: Os02g0226200.
- Glycine <=> L-Threonine. L-Threonine <=> Glycine + Acetaldehyde (R00751, EC 4.1.2.48). Catalysed by threonine aldolase: Os04g0516600.
- Hydrogen cyanide + L-Cysteine <=> 3-Cyano-L-alanine. L-Cysteine + Hydrogen cyanide <=> Hydrogen sulfide + 3-Cyano-L-alanine (R03524, EC 4.4.1.9). Catalysed by L-3-cyanoalanine synthase/ cysteine synthase: (RAP-DB) Os04g0165700.
- 3-Cyano-L-alanine <=> L-Aspartate. 3-Cyano-L-alanine + 2 H2O <=> L-Aspartate + Ammonia (R00486, EC 3.5.5.4). Catalysed by beta-cyano-L-alanine hydratase/nitrilase: Os02g0635000, Os02g0635200.
- Acetate <=> Acetyl adenylate. ATP + Acetate <=> Diphosphate + Acetyl adenylate (R00316, EC 6.2.1.1). Catalysed by acetyl-CoA synthetase: (RAP-DB) Os02g0525900; acetate/butyrate---CoA ligase: Os03g0305100.
- Acetyl adenylate <=> Acetyl-CoA. Acetyl adenylate + CoA <=> AMP + Acetyl-CoA (R00236, EC 6.2.1.1). Catalysed by acetyl-CoA synthetase: (RAP-DB) Os02g0525900; acetate/butyrate---CoA ligase: Os03g0305100.
- Acetaldehyde <=> Acetate. Acetaldehyde + NAD+ + H2O <=> Acetate + NADH + H+ (R00710, EC 1.2.1.3). Catalysed by aldehyde dehydrogenase (NAD+): Os02g0646500, Os02g0647900, Os02g0730000, Os04g0540600, Os06g0270900, Os11g0186200; aldehyde dehydrogenase family 7 member A1: Os09g0440300.
- (R)-Lactate <=> Methylglyoxal. (R)-Lactate <=> Methylglyoxal + H2O (R09796, EC 4.2.1.130). Catalysed by D-lactate dehydratase: (RAP-DB) Os04g0671700 (Os04g0671700), Os11g0591600.
- Acetyl phosphate <=> Acetate. Acetyl phosphate + H2O <=> Acetate + Orthophosphate (R00317, EC 3.6.1.7). Catalysed by acylphosphatase: Os06g0264600, (RAP-DB) Os06g0264700 (Os06g0264700).
- Pyruvate <=> Acetyl-CoA. Pyruvate + CoA + NAD+ <=> Acetyl-CoA + CO2 + NADH + H+ (R00209, EC 1.2.1.104). Catalysed by pyruvate dehydrogenase E1 component subunit alpha: (RAP-DB) Os02g0739600 (Os02g0739600), (RAP-DB) Os04g0119400 (Os04g0119400), (RAP-DB) Os06g0246500 (Os06g0246500); pyruvate dehydrogenase E1 component subunit beta: (RAP-DB) Os03g0645100 (Os03g0645100), (RAP-DB) Os08g0536000 (Os08g0536000), (RAP-DB) Os09g0509200 (Os09g0509200), (RAP-DB) Os12g0616900 (Os12g0616900); dihydrolipoyl dehydrogenase: Os01g0328700, Os01g0337900; pyruvate dehydrogenase E2 component (dihydrolipoyllysine-residue acetyltransferase): (RAP-DB) Os02g0105200 (Os02g0105200), (RAP-DB) Os06g0105400 (Os06g0105400), (RAP-DB) Os06g0499900 (Os06g0499900), (RAP-DB) Os07g0410100 (Os07g0410100), (RAP-DB) Os08g0431300 (Os08g0431300), (RAP-DB) Os09g0408600 (Os09g0408600), (RAP-DB) Os12g0182200 (Os12g0182200).
- Pyruvate <=> (S)-Lactate. (S)-Lactate + NAD+ <=> Pyruvate + NADH + H+ (R00703, EC 1.1.1.27). Catalysed by L-lactate dehydrogenase: (RAP-DB) Os02g0105400 (Os02g0105400), (RAP-DB) Os06g0104900 (Os06g0104900).
- Pyruvate <=> L-Cysteine. L-Cysteine + H2O <=> Hydrogen sulfide + Pyruvate + Ammonia (R00782, EC 4.4.1.13, 4.4.1.28). Catalysed by cysteine-S-conjugate beta-lyase: (RAP-DB) Os06g0175800; L-cysteine desulfhydrase: (RAP-DB) Os01g0290100 (Os01g0290100), (RAP-DB) Os01g0290600 (Os01g0290600).
- L-Cystine <=> Thiocysteine. L-Cystine + H2O <=> Pyruvate + Ammonia + Thiocysteine (R02408, EC 4.4.1.13). Catalysed by cysteine-S-conjugate beta-lyase: (RAP-DB) Os06g0175800.
- L-Cysteate <=> 3-Sulfopyruvate. L-Cysteate + 2-Oxoglutarate <=> 3-Sulfopyruvate + L-Glutamate (R02433, EC 2.6.1.1). Catalysed by aspartate aminotransferase, chloroplastic: (RAP-DB) Os02g0797500; aspartate aminotransferase, cytoplasmic: (RAP-DB) Os01g0760600; aspartate aminotransferase, mitochondrial: (RAP-DB) Os02g0236000, (RAP-DB) Os06g0548000.
- Pyruvate <=> Mercaptopyruvate. Mercaptopyruvate + Thioredoxin <=> Hydrogen sulfide + Pyruvate + Thioredoxin disulfide (R03105, EC 2.8.1.2). Catalysed by thiosulfate/3-mercaptopyruvate sulfurtransferase: (RAP-DB) Os02g0167100 (Os02g0167100), (RAP-DB) Os12g0608600 (Os12g0608600).
- D-Cysteine <=> Pyruvate. D-Cysteine + H2O <=> Hydrogen sulfide + Ammonia + Pyruvate (R01874, EC 4.4.1.15). Catalysed by D-cysteine desulfhydrase: (RAP-DB) Os02g0773300 (Os02g0773300).
- 3-Sulfinylpyruvate <=> 3-Sulfino-L-alanine. 3-Sulfino-L-alanine + 2-Oxoglutarate <=> 3-Sulfinylpyruvate + L-Glutamate (R02619, EC 2.6.1.1). Catalysed by aspartate aminotransferase, chloroplastic: (RAP-DB) Os02g0797500; aspartate aminotransferase, cytoplasmic: (RAP-DB) Os01g0760600; aspartate aminotransferase, mitochondrial: (RAP-DB) Os02g0236000, (RAP-DB) Os06g0548000.
- L-Cysteine + [Enzyme]-cysteine <=> [Enzyme]-S-sulfanylcysteine. [Enzyme]-cysteine + L-Cysteine <=> [Enzyme]-S-sulfanylcysteine + L-Alanine (R07460, EC 2.8.1.7). Catalysed by cysteine desulfurase: Os09g0338400.
- 3-Sulfino-L-alanine <=> Hypotaurine. 3-Sulfino-L-alanine <=> Hypotaurine + CO2 (R02466, EC 4.1.1.15). Catalysed by glutamate decarboxylase: Os03g0236200, Os03g0720300, Os04g0447400, Os04g0447800, Os08g0465800.
- Taurine <=> L-Cysteate. L-Cysteate <=> Taurine + CO2 (R01682, EC 4.1.1.15). Catalysed by glutamate decarboxylase: Os03g0236200, Os03g0720300, Os04g0447400, Os04g0447800, Os08g0465800.
- Hypotaurine <=> Taurine. Hypotaurine + NADPH + H+ + Oxygen <=> Taurine + NADP+ + H2O (R12959, EC 1.8.1.-). Catalysed by dimethylaniline monooxygenase (N-oxide forming) / hypotaurine monooxygenase: Os04g0223500, Os04g0223901, Os06g0203200, Os09g0548400, Os09g0548700, Os09g0549300.
- Mercaptopyruvate <=> L-Cysteine. L-Cysteine + 2-Oxoglutarate <=> Mercaptopyruvate + Glutamate (R00896, EC 2.6.1.1). Catalysed by aspartate aminotransferase, chloroplastic: (RAP-DB) Os02g0797500; aspartate aminotransferase, cytoplasmic: (RAP-DB) Os01g0760600; aspartate aminotransferase, mitochondrial: (RAP-DB) Os02g0236000, (RAP-DB) Os06g0548000.
- Phosphoenolpyruvate <=> Pyruvate. Nucleoside triphosphate + Pyruvate <=> NDP + Phosphoenolpyruvate (R02320, EC 2.7.1.40). Catalysed by pyruvate kinase: (RAP-DB) Os01g0276700, (RAP-DB) Os01g0660300, (RAP-DB) Os03g0325000, (RAP-DB) Os03g0672300, (RAP-DB) Os04g0677500, (RAP-DB) Os07g0181000, (RAP-DB) Os10g0571200, (RAP-DB) Os11g0148500, (RAP-DB) Os11g0216000, (RAP-DB) Os12g0145700.
- Oxaloacetate <=> L-Aspartate. L-Aspartate + H2O + Oxygen <=> Oxaloacetate + Ammonia + Hydrogen peroxide (R00357, EC 1.4.3.16). Catalysed by L-aspartate oxidase: Os02g0134400.
- Glyoxylate <=> Glycolate. Glycolate + NAD+ <=> Glyoxylate + NADH + H+ (R00717, EC 1.1.1.29). Catalysed by glycerate dehydrogenase: Os02g0101500.
- 2-Oxoglutarate <=> Succinyl-CoA. 2-Oxoglutarate + CoA + NAD+ <=> Succinyl-CoA + CO2 + NADH + H+ (R08549, EC 1.2.1.105). Catalysed by 2-oxoglutarate dehydrogenase E1 component: Os04g0390000, Os07g0695800; dihydrolipoyl dehydrogenase: Os01g0328700, Os01g0337900; 2-oxoglutarate dehydrogenase E2 component (dihydrolipoamide succinyltransferase): Os02g0514766, Os04g0394200.
- trans,trans-Farnesyl diphosphate <=> Squalene. 2 trans,trans-Farnesyl diphosphate + NADPH + H+ <=> Squalene + 2 Diphosphate + NADP+ (R06223, EC 2.5.1.21). Catalysed by farnesyl-diphosphate farnesyltransferase: Os03g0805100, Os07g0200700.
- Lanosterol <=> 4,4-Dimethyl-5alpha-cholesta-8,14,24-trien-3beta-ol. Lanosterol + 6 Reduced ferredoxin + 6 H+ + 3 Oxygen <=> 4,4-Dimethyl-5alpha-cholesta-8,14,24-trien-3beta-ol + Formate + 6 Oxidized ferredoxin + 4 H2O (R12323, EC 1.14.15.36). Catalysed by sterol 14alpha-demethylase: Os02g0113200, Os02g0323600, Os05g0211100, Os05g0416400, Os11g0525200.
- Zymosterol <=> 5alpha-Cholesta-7,24-dien-3beta-ol (R04804, EC 5.3.3.5). Catalysed by cholestenol Delta-isomerase: Os01g0103600.
- 2-Methylpropanoyl-CoA <=> 2-Methylprop-2-enoyl-CoA. 2-Methylpropanoyl-CoA + Acceptor <=> 2-Methylprop-2-enoyl-CoA + Reduced acceptor (R02661, EC 1.3.8.7). Catalysed by acyl-CoA dehydrogenase: Os07g0675000.
- 2-Methylprop-2-enoyl-CoA <=> (S)-3-Hydroxyisobutyryl-CoA. 2-Methylprop-2-enoyl-CoA + H2O <=> (S)-3-Hydroxyisobutyryl-CoA (R04224, EC 4.2.1.17). Catalysed by enoyl-CoA hydratase: Os03g0310400.
- (S)-3-Hydroxyisobutyryl-CoA <=> (S)-3-Hydroxyisobutyrate. (S)-3-Hydroxyisobutyryl-CoA + H2O <=> CoA + (S)-3-Hydroxyisobutyrate (R05064, EC 3.1.2.4). Catalysed by 3-hydroxyisobutyryl-CoA hydrolase: Os01g0752200, Os06g0594100, Os10g0552900, Os10g0572700, Os10g0572800, Os12g0264500.
- (S)-3-Hydroxyisobutyrate <=> (S)-Methylmalonate semialdehyde. (S)-3-Hydroxyisobutyrate + NAD+ <=> (S)-Methylmalonate semialdehyde + NADH + H+ (R05066, EC 1.1.1.31). Catalysed by 3-hydroxyisobutyrate dehydrogenase: Os01g0742300, Os05g0565500; 3-hydroxyisobutyrate/3-hydroxypropionate dehydrogenase: Os06g0677400.
- (S)-Methylmalonate semialdehyde <=> Propanoyl-CoA. (S)-Methylmalonate semialdehyde + CoA + NAD+ <=> Propanoyl-CoA + CO2 + NADH + H+ (R00935, EC 1.2.1.27). Catalysed by malonate-semialdehyde dehydrogenase (acetylating) / methylmalonate-semialdehyde dehydrogenase: Os07g0188800.
- (S)-Methylmalonate semialdehyde <=> Methylmalonate. (S)-Methylmalonate semialdehyde + NAD+ + H2O <=> Methylmalonate + NADH + H+ (R03869, EC 1.2.1.3). Catalysed by aldehyde dehydrogenase (NAD+): Os02g0646500, Os02g0647900, Os02g0730000, Os04g0540600, Os06g0270900, Os11g0186200; aldehyde dehydrogenase family 7 member A1: Os09g0440300.
- 2-Methylpropanoyl-CoA <=> [Dihydrolipoyllysine-residue (2-methylpropanoyl)transferase] S-(2-methylpropanoyl)dihydrolipoyllysine. 2-Methylpropanoyl-CoA + Enzyme N6-(dihydrolipoyl)lysine <=> CoA + [Dihydrolipoyllysine-residue (2-methylpropanoyl)transferase] S-(2-methylpropanoyl)dihydrolipoyllysine (R02662, EC 2.3.1.168). Catalysed by 2-oxoisovalerate dehydrogenase E2 component (dihydrolipoyl transacylase): Os01g0314100.
- (9Z,12Z,15Z)-Octadecatrienoic acid <=> Phosphatidylcholine. Phosphatidylcholine + H2O <=> 1-Acyl-sn-glycero-3-phosphocholine + (9Z,12Z,15Z)-Octadecatrienoic acid (R07859, EC 3.1.1.4). Catalysed by secretory phospholipase A2: Os03g0708000; TAG lipase / steryl ester hydrolase / phospholipase A2 / LPA acyltransferase: Os01g0762000, Os03g0810900.
- Phosphatidylcholine <=> Phosphatidate. Phosphatidylcholine + H2O <=> Phosphatidate + Choline (R01310, EC 3.1.4.4). Catalysed by phospholipase D1/2: Os01g0172400, Os02g0120200, Os03g0119100, Os03g0391400, Os03g0840800, Os05g0171000, Os06g0604200, Os06g0604300, Os06g0604400, Os07g0260400, Os08g0401800, Os09g0421300, Os09g0543100, Os10g0524400; phospholipase D3/4: Os06g0649900.
- (9Z,12Z,15Z)-Octadecatrienoic acid <=> Phosphatidylcholine. Phosphatidylcholine + H2O <=> 2-Acyl-sn-glycero-3-phosphocholine + (9Z,12Z,15Z)-Octadecatrienoic acid (R07860, EC 3.1.1.32). Catalysed by phospholipase A1: (RAP-DB) Os04g0615100 (Os04g0615100).
- Phenylpyruvate <=> 2-Hydroxyphenylacetate. Phenylpyruvate + Oxygen <=> 2-Hydroxyphenylacetate + CO2 (R01372, EC 1.13.11.27). Catalysed by 4-hydroxyphenylpyruvate dioxygenase: (RAP-DB) Os02g0168100.
- Phenylpyruvate <=> 2-Hydroxy-3-phenylpropenoate (R01378, EC 5.3.2.1). Catalysed by phenylpyruvate tautomerase: (RAP-DB) Os06g0699500 (Os06g0699500), (RAP-DB) Os11g0107500 (Os11g0107500), (RAP-DB) Os12g0107500 (Os12g0107500).
- 2-Phenylacetamide <=> Phenylacetic acid. 2-Phenylacetamide + H2O <=> Phenylacetic acid + Ammonia (R02540, EC 3.5.1.4). Catalysed by amidase: Os01g0115200, Os04g0117800, (RAP-DB) Os04g0118100 (Os04g0118100), (RAP-DB) Os04g0182900 (Os04g0182900), (RAP-DB) Os04g0183300 (Os04g0183300), (RAP-DB) Os04g0183500 (Os04g0183500), (RAP-DB) Os04g0184100 (Os04g0184100), (RAP-DB) Os10g0155400 (Os10g0155400).
- 3-Fumarylpyruvate <=> Fumarate + Pyruvate. 3-Fumarylpyruvate + H2O <=> Fumarate + Pyruvate (R01085, EC 3.7.1.5). Catalysed by acylpyruvate hydrolase: Os03g0421700, Os03g0829000.
- L-Phenylalanine <=> Phenethylamine. L-Phenylalanine <=> Phenethylamine + CO2 (R00699, EC 4.1.1.28). Catalysed by aromatic-L-amino-acid/L-tryptophan decarboxylase: (RAP-DB) Os07g0437500, (RAP-DB) Os08g0140300, (RAP-DB) Os08g0140500, (RAP-DB) Os10g0400500.
- L-Tyrosine + 3,4-Dihydroxy-L-phenylalanine <=> Dopaquinone. 3,4-Dihydroxy-L-phenylalanine + L-Tyrosine + Oxygen <=> Dopaquinone + 3,4-Dihydroxy-L-phenylalanine + H2O (R02078, EC 1.10.3.1). Catalysed by polyphenol oxidase: Os01g0793300, Os04g0624500.
- 3-(4-Hydroxyphenyl)pyruvate <=> 2-Hydroxy-3-(4-hydroxyphenyl)propenoate (R03342, EC 5.3.2.1). Catalysed by phenylpyruvate tautomerase: (RAP-DB) Os06g0699500, (RAP-DB) Os11g0107500, (RAP-DB) Os12g0107500.
- Mandelonitrile <=> Hydrogen cyanide. Mandelonitrile <=> Hydrogen cyanide + Benzaldehyde (R01767, EC 4.1.2.10). Catalysed by (R)-mandelonitrile lyase: Os06g0656000.
- Mandelonitrile <=> Prunasin. Prunasin + H2O <=> Mandelonitrile + D-Glucose (R02558, EC 3.2.1.21). Catalysed by beta-glucosidase: Os01g0930800, Os03g0212800, Os04g0474500, Os04g0474800, Os04g0474900, Os05g0365600, Os05g0366000, Os05g0366600, Os06g0683300, Os08g0509200, Os08g0509400, Os09g0491100, Os09g0511600, Os09g0511900, Os10g0323500, Os11g0184200; beta-glucosidase: Os01g0771900, Os02g0131400, Os03g0749100, Os03g0749300, Os03g0749500, Os05g0449600; beta-glucosidase: Os01g0508000, Os03g0703000, Os03g0703100, Os04g0513100, Os04g0513400, Os04g0513700, Os07g0656200, Os12g0420100.
- Prunasin <=> Amygdalin. Prunasin + D-Glucose <=> Amygdalin + H2O (R02985, EC 3.2.1.21). Catalysed by beta-glucosidase: Os01g0930800, Os03g0212800, Os04g0474500, Os04g0474800, Os04g0474900, Os05g0365600, Os05g0366000, Os05g0366600, Os06g0683300, Os08g0509200, Os08g0509400, Os09g0491100, Os09g0511600, Os09g0511900, Os10g0323500, Os11g0184200; beta-glucosidase: Os01g0771900, Os02g0131400, Os03g0749100, Os03g0749300, Os03g0749500, Os05g0449600; beta-glucosidase: Os01g0508000, Os03g0703000, Os03g0703100, Os04g0513100, Os04g0513400, Os04g0513700, Os07g0656200, Os12g0420100.
- Caffeate <=> Caffeoyl-CoA. ATP + Caffeate + CoA <=> AMP + Diphosphate + Caffeoyl-CoA (R01943, EC 6.2.1.12). Catalysed by 4-coumarate--CoA ligase: Os02g0177600, Os02g0697400, Os04g0310700, Os06g0656500, Os07g0280200, Os08g0143300, Os08g0245200, Os08g0448000, Os10g0578950.
- Caffeoyl-CoA <=> Eriodictyol chalcone. Caffeoyl-CoA + 3 Malonyl-CoA <=> Eriodictyol chalcone + 4 CoA + 3 CO2 (R07988, EC 2.3.1.74). Catalysed by chalcone synthase: Os07g0214900, Os11g0530600.
- Taxifolin <=> Quercetin. Taxifolin + 2-Oxoglutarate + Oxygen <=> Quercetin + Succinate + CO2 + H2O (R02160, EC 1.14.20.6). Catalysed by flavonol synthase: Os02g0767300.
- Isoquercitrin <=> Rutin. Isoquercitrin + UDP-L-rhamnose <=> Rutin + UDP (R04900, EC 2.4.1.159). Catalysed by flavonol-3-O-glucoside L-rhamnosyltransferase: Os11g0457000, Os11g0457300, Os11g0461300.
- Quercetin <=> Isoquercitrin. Isoquercitrin + H2O <=> Quercetin + beta-D-Glucose (R13065, EC 3.2.1.21). Catalysed by beta-glucosidase: Os01g0771900, Os02g0131400, Os03g0749100, Os03g0749300, Os03g0749500, Os05g0449600; beta-glucosidase: Os01g0508000, Os03g0703000, Os03g0703100, Os04g0513100, Os04g0513400, Os04g0513700, Os07g0656200, Os12g0420100.
- Taxifolin <=> Dihydrokaempferol. Dihydrokaempferol + [Reduced NADPH---hemoprotein reductase] + Oxygen <=> Taxifolin + [Oxidized NADPH---hemoprotein reductase] + H2O (R03124, EC 1.14.14.82). Catalysed by flavonoid 3'-monooxygenase: Os10g0317900, Os10g0320100.
- Dihydrokaempferol <=> cis-3,4-Leucopelargonidin. cis-3,4-Leucopelargonidin + 2-Oxoglutarate + Oxygen <=> Dihydrokaempferol + Succinate + CO2 + H2O (R06540, EC 1.14.20.4). Catalysed by anthocyanidin synthase: Os01g0372500, Os06g0626700.
- Caffeate <=> Ferulate. S-Adenosyl-L-methionine + Caffeate <=> S-Adenosyl-L-homocysteine + Ferulate (R03366, EC 2.1.1.68). Catalysed by caffeic acid 3-O-methyltransferase / acetylserotonin O-methyltransferase / flavone 3'-O-methyltransferase: Os08g0157500.
- Ferulate <=> Feruloyl-CoA. ATP + Ferulate + CoA <=> AMP + Diphosphate + Feruloyl-CoA (R02194, EC 6.2.1.12). Catalysed by 4-coumarate--CoA ligase: Os02g0177600, Os02g0697400, Os04g0310700, Os06g0656500, Os07g0280200, Os08g0143300, Os08g0245200, Os08g0448000, Os10g0578950.
- 5-Hydroxyferuloyl-CoA <=> 5-Hydroxyconiferaldehyde. 5-Hydroxyferuloyl-CoA + NADPH + H+ <=> 5-Hydroxyconiferaldehyde + CoA + NADP+ (R06569, EC 1.2.1.44). Catalysed by cinnamoyl-CoA reductase: Os01g0283600, Os01g0283700, Os02g0180700, Os02g0808800, Os02g0811400, Os02g0811600, Os02g0811800, Os02g0812000, Os08g0277200, Os08g0441500, Os09g0127300, Os09g0262000, Os09g0419200.
- 5-Hydroxyferuloyl-CoA <=> Sinapoyl-CoA. 5-Hydroxyferuloyl-CoA + S-Adenosyl-L-methionine <=> Sinapoyl-CoA + S-Adenosyl-L-homocysteine (R06578, EC 2.1.1.104). Catalysed by caffeoyl-CoA O-methyltransferase: Os06g0165800, Os09g0481400.
- Sinapoyl-CoA <=> Sinapoyl aldehyde. Sinapoyl aldehyde + CoA + NADP+ <=> Sinapoyl-CoA + NADPH + H+ (R02220, EC 1.2.1.44). Catalysed by cinnamoyl-CoA reductase: Os01g0283600, Os01g0283700, Os02g0180700, Os02g0808800, Os02g0811400, Os02g0811600, Os02g0811800, Os02g0812000, Os08g0277200, Os08g0441500, Os09g0127300, Os09g0262000, Os09g0419200.
- Ferulate <=> 5-Hydroxyferulic acid. Ferulate + NADPH + H+ + Oxygen <=> 5-Hydroxyferulic acid + NADP+ + H2O (R07440, EC 1.14.13.-). Catalysed by ferulate-5-hydroxylase: Os03g0112900, Os10g0512400.
- 5-Hydroxyferulic acid <=> Sinapate. S-Adenosyl-L-methionine + 5-Hydroxyferulic acid <=> S-Adenosyl-L-homocysteine + Sinapate (R02379, EC 2.1.1.68). Catalysed by caffeic acid 3-O-methyltransferase / acetylserotonin O-methyltransferase / flavone 3'-O-methyltransferase: Os08g0157500.
- Sinapate <=> Sinapoyl-CoA. ATP + Sinapate + CoA <=> AMP + Diphosphate + Sinapoyl-CoA (R02221, EC 6.2.1.12). Catalysed by 4-coumarate--CoA ligase: Os02g0177600, Os02g0697400, Os04g0310700, Os06g0656500, Os07g0280200, Os08g0143300, Os08g0245200, Os08g0448000, Os10g0578950.
- 5-Hydroxyferulic acid <=> 5-Hydroxyferuloyl-CoA. 5-Hydroxyferulic acid + CoA + ATP <=> 5-Hydroxyferuloyl-CoA + AMP + Diphosphate (R06583, EC 6.2.1.12). Catalysed by 4-coumarate--CoA ligase: Os02g0177600, Os02g0697400, Os04g0310700, Os06g0656500, Os07g0280200, Os08g0143300, Os08g0245200, Os08g0448000, Os10g0578950.
- 4-Coumaryl alcohol <=> p-Hydroxyphenyl lignin (R04007, EC 1.11.1.7). Catalysed by peroxidase: Os01g0205900, Os01g0263000, Os01g0263300, Os01g0270300, Os01g0293900, Os01g0294700, Os01g0326000, Os01g0327100, Os01g0327400, Os01g0543100, Os01g0787000, Os01g0962900, Os02g0161800, Os02g0236800, Os02g0237000, Os02g0240100, Os02g0240300, Os02g0240500, Os02g0741200, Os02g0833900, Os03g0121200, Os03g0121300, Os03g0152300, Os03g0234500, Os03g0234900, Os03g0235000, Os03g0339300, Os03g0339400, Os03g0368000, Os03g0368300, Os03g0368600, Os03g0368900, Os03g0369000, Os03g0369200, Os03g0369400, Os03g0434500, Os03g0434800, Os03g0563600, Os03g0762300, Os03g0762400, Os04g0423800, Os04g0465100, Os04g0498700, Os04g0628200, Os04g0651000, Os04g0656800, Os04g0688100, Os04g0688200, Os04g0688300, Os04g0688500, Os04g0688600, Os04g0689000, Os05g0134400, Os05g0134800, Os05g0135000, Os05g0135200, Os05g0135500, Os05g0162000, Os05g0231900, Os05g0499300, Os05g0499400, Os06g0237600, Os06g0274800, Os06g0306300, Os06g0472900, Os06g0490400, Os06g0521200, Os06g0521400, Os06g0521500, Os06g0521900, Os06g0522300, Os06g0546500, Os06g0547100, Os06g0547400, Os06g0681600, Os06g0695200, Os06g0695300, Os06g0695400, Os06g0695500, Os07g0104100, Os07g0104400, Os07g0104500, Os07g0104600, Os07g0115300, Os07g0156000, Os07g0499500, Os07g0531400, Os07g0638600, Os07g0638800, Os07g0638900, Os07g0639000, Os07g0639400, Os07g0676900, Os07g0677100, Os07g0677200, Os07g0677300, Os07g0677400, Os07g0677500, Os07g0677600, Os07g0694300, Os08g0113000, Os08g0302000, Os08g0532700, Os09g0323700, Os09g0323900, Os09g0471100, Os09g0507500, Os10g0106900, Os10g0109300, Os10g0109600, Os10g0536600, Os10g0536700, Os10g0566800, Os11g0112200, Os11g0661600, Os12g0112000, Os12g0191500, Os12g0530100; peroxiredoxin 6: Os07g0638300, Os07g0638400.
- 5-O-Caffeoylshikimic acid <=> Caffeate. 5-O-Caffeoylshikimic acid + H2O <=> Caffeate + Shikimate (R10701, EC 3.1.1.-). Catalysed by caffeoylshikimate esterase: Os01g0688200, Os02g0207900, Os05g0363100, Os10g0135600, Os12g0262700.
- Coniferyl alcohol <=> Guaiacyl lignin (R02596, EC 1.11.1.7). Catalysed by peroxidase: Os01g0205900, Os01g0263000, Os01g0263300, Os01g0270300, Os01g0293900, Os01g0294700, Os01g0326000, Os01g0327100, Os01g0327400, Os01g0543100, Os01g0787000, Os01g0962900, Os02g0161800, Os02g0236800, Os02g0237000, Os02g0240100, Os02g0240300, Os02g0240500, Os02g0741200, Os02g0833900, Os03g0121200, Os03g0121300, Os03g0152300, Os03g0234500, Os03g0234900, Os03g0235000, Os03g0339300, Os03g0339400, Os03g0368000, Os03g0368300, Os03g0368600, Os03g0368900, Os03g0369000, Os03g0369200, Os03g0369400, Os03g0434500, Os03g0434800, Os03g0563600, Os03g0762300, Os03g0762400, Os04g0423800, Os04g0465100, Os04g0498700, Os04g0628200, Os04g0651000, Os04g0656800, Os04g0688100, Os04g0688200, Os04g0688300, Os04g0688500, Os04g0688600, Os04g0689000, Os05g0134400, Os05g0134800, Os05g0135000, Os05g0135200, Os05g0135500, Os05g0162000, Os05g0231900, Os05g0499300, Os05g0499400, Os06g0237600, Os06g0274800, Os06g0306300, Os06g0472900, Os06g0490400, Os06g0521200, Os06g0521400, Os06g0521500, Os06g0521900, Os06g0522300, Os06g0546500, Os06g0547100, Os06g0547400, Os06g0681600, Os06g0695200, Os06g0695300, Os06g0695400, Os06g0695500, Os07g0104100, Os07g0104400, Os07g0104500, Os07g0104600, Os07g0115300, Os07g0156000, Os07g0499500, Os07g0531400, Os07g0638600, Os07g0638800, Os07g0638900, Os07g0639000, Os07g0639400, Os07g0676900, Os07g0677100, Os07g0677200, Os07g0677300, Os07g0677400, Os07g0677500, Os07g0677600, Os07g0694300, Os08g0113000, Os08g0302000, Os08g0532700, Os09g0323700, Os09g0323900, Os09g0471100, Os09g0507500, Os10g0106900, Os10g0109300, Os10g0109600, Os10g0536600, Os10g0536700, Os10g0566800, Os11g0112200, Os11g0661600, Os12g0112000, Os12g0191500, Os12g0530100; peroxiredoxin 6: Os07g0638300, Os07g0638400.
- Sinapyl alcohol <=> Syringyl lignin (R03919, EC 1.11.1.7). Catalysed by peroxidase: Os01g0205900, Os01g0263000, Os01g0263300, Os01g0270300, Os01g0293900, Os01g0294700, Os01g0326000, Os01g0327100, Os01g0327400, Os01g0543100, Os01g0787000, Os01g0962900, Os02g0161800, Os02g0236800, Os02g0237000, Os02g0240100, Os02g0240300, Os02g0240500, Os02g0741200, Os02g0833900, Os03g0121200, Os03g0121300, Os03g0152300, Os03g0234500, Os03g0234900, Os03g0235000, Os03g0339300, Os03g0339400, Os03g0368000, Os03g0368300, Os03g0368600, Os03g0368900, Os03g0369000, Os03g0369200, Os03g0369400, Os03g0434500, Os03g0434800, Os03g0563600, Os03g0762300, Os03g0762400, Os04g0423800, Os04g0465100, Os04g0498700, Os04g0628200, Os04g0651000, Os04g0656800, Os04g0688100, Os04g0688200, Os04g0688300, Os04g0688500, Os04g0688600, Os04g0689000, Os05g0134400, Os05g0134800, Os05g0135000, Os05g0135200, Os05g0135500, Os05g0162000, Os05g0231900, Os05g0499300, Os05g0499400, Os06g0237600, Os06g0274800, Os06g0306300, Os06g0472900, Os06g0490400, Os06g0521200, Os06g0521400, Os06g0521500, Os06g0521900, Os06g0522300, Os06g0546500, Os06g0547100, Os06g0547400, Os06g0681600, Os06g0695200, Os06g0695300, Os06g0695400, Os06g0695500, Os07g0104100, Os07g0104400, Os07g0104500, Os07g0104600, Os07g0115300, Os07g0156000, Os07g0499500, Os07g0531400, Os07g0638600, Os07g0638800, Os07g0638900, Os07g0639000, Os07g0639400, Os07g0676900, Os07g0677100, Os07g0677200, Os07g0677300, Os07g0677400, Os07g0677500, Os07g0677600, Os07g0694300, Os08g0113000, Os08g0302000, Os08g0532700, Os09g0323700, Os09g0323900, Os09g0471100, Os09g0507500, Os10g0106900, Os10g0109300, Os10g0109600, Os10g0536600, Os10g0536700, Os10g0566800, Os11g0112200, Os11g0661600, Os12g0112000, Os12g0191500, Os12g0530100; peroxiredoxin 6: Os07g0638300, Os07g0638400.
- 2,3-Bisphospho-D-glycerate <=> 2-Phospho-D-glycerate. 2,3-Bisphospho-D-glycerate + H2O <=> 2-Phospho-D-glycerate + Orthophosphate (R09532, EC 3.1.3.80). Catalysed by multiple inositol-polyphosphate phosphatase / 2,3-bisphosphoglycerate 3-phosphatase: Os03g0818100.
- D-Fructose 6-phosphate <=> D-Fructose 1,6-bisphosphate. Diphosphate + D-Fructose 6-phosphate <=> Orthophosphate + D-Fructose 1,6-bisphosphate (R00764, EC 2.7.1.90). Catalysed by diphosphate-dependent phosphofructokinase: Os02g0714200, Os06g0247500, Os06g0326400, Os08g0345700.
- D-Ribulose 5-phosphate <=> D-Ribulose. ATP + D-Ribulose <=> ADP + D-Ribulose 5-phosphate (R01526, EC 2.7.1.47). Catalysed by D-ribulokinase: Os02g0177900.
- GTP <=> GMP. GTP + H2O <=> GMP + Diphosphate (R00426, EC 3.6.1.9). Catalysed by ectonucleotide pyrophosphatase/phosphodiesterase family member 1/3: Os01g0196600.
- GMP <=> GDP. GDP + H2O <=> GMP + Orthophosphate (R00328, EC 3.6.1.5). Catalysed by apyrase: Os03g0378000, Os08g0436100; apyrase: Os07g0682800, Os11g0125900, Os11g0126400, Os11g0439600, Os11g0440200, Os12g0123500.
- GDP <=> GTP. GTP + H2O <=> GDP + Orthophosphate (R00335, EC 3.6.1.5). Catalysed by apyrase: Os03g0378000, Os08g0436100; apyrase: Os07g0682800, Os11g0125900, Os11g0126400, Os11g0439600, Os11g0440200, Os12g0123500.
